One subsystem of Lactobacillus rhamnosus strain R709 (Tjmoutinho/Lactobacillus), a genome-scale metabolic model of Lacticaseibacillus rhamnosus: 14 reactions and 3 genes.
The model file names no subsystems; reactions are grouped by the subsystem or pathway that their identifiers have in BiGG, VMH, KEGG or MetaCyc, so a group may be only a fragment of its pathway.

1. L-Glutamate:tRNA(Glu) ligase (AMP-forming), EC 6.1.1.17, 6.1.1.24
   ATP + L-Glutamate + tRNA-Glu -> PPi + AMP + H+ + L-Glutamyl-tRNA-Glu  (cytosol)
   Genes: 47715_._276_._peg_._2599

2. Coproporphyrinogen:oxygen oxidoreductase(decarboxylating), EC 1.3.3.3
   O2 + 2 H+ + CoproporphyrinogenIII <-> 2 H2O + 2 CO2 + ProtoporphyrinogenIX  (cytosol)
   Genes: 47715_._276_._peg_._645

3. protoheme ferro-lyase (protoporphyrin-forming), EC 4.99.1.1
   Protoporphyrin + Fe2+ <-> Heme + 2 H+  (cytosol)
   Genes: 47715_._276_._peg_._58

4. ATP:cobinamide Cobeta-adenosyltransferase, EC 2.5.1.17
   ATP + H+ + Cobinamide -> Triphosphate + Adenosyl cobinamide  (cytosol)

5. Adenosyl cobinamide kinase, EC 2.7.1.156
   ATP + Adenosyl cobinamide -> ADP + H+ + Adenosyl cobinamide phosphate  (cytosol)

6. Adenosyl cobinamide phosphate guanyltransferase, EC 2.7.7.62
   GTP + Adenosyl cobinamide phosphate -> PPi + H+ + Adenosylcobinamide-GDP  (cytosol)

7. Adenosylcobalamin 5'-phosphate synthase, EC 2.7.8.26
   alpha-Ribazole + Adenosylcobinamide-GDP -> H+ + GMP + Calomide  (cytosol)

8. Uroporphyrinogen-III carboxy-lyase, EC 4.1.1.37
   4 CO2 + CoproporphyrinogenIII -> 4 H+ + UroporphyrinogenIII  (cytosol)

9. S-Adenosyl-L-methionine:uroporphyrin-III C-methyltransferase, EC 2.1.1.107
   2 S-Adenosyl-L-methionine + UroporphyrinogenIII -> 2 S-Adenosyl-homocysteine + H+ + Precorrin 2  (cytosol)

10. S-Adenosyl-L-methionine:uroporphyrin-III C-methyltransferase, EC 1.3.1.76
   NAD + Precorrin 2 -> NADH + 2 H+ + Sirohydrochlorin  (cytosol)

11. S-Adenosyl-L-methionine:uroporphyrin-III C-methyltransferase, EC 4.99.1.4
   Sirohydrochlorin + Fe2+ -> 2 H+ + Siroheme  (cytosol)

12. Protoporphyrinogen-IX:oxygen oxidoreductase, EC 1.3.3.4
   6 H2O + 2 Protoporphyrin -> 3 O2 + 2 ProtoporphyrinogenIX  (cytosol)

13. Nicotinate-nucleotide:dimethylbenzimidazole phospho-D-ribosyltransferase, EC 2.4.2.21
   Nicotinate ribonucleotide + Dimethylbenzimidazole -> H+ + Niacin + alpha-Ribazole 5'-phosphate  (cytosol)

14. alpha-ribazole 5-phosphate phosphatase, EC 3.1.3.73
   H2O + alpha-Ribazole 5'-phosphate -> Phosphate + alpha-Ribazole  (cytosol)

Subsystem: Porphyrin and chlorophyll metabolism